One subsystem of SRR9222338.asm1 (Gibbons-Lab/2021_microbiome_course_data), a genome-scale metabolic model of an organism or community that the file does not name: 4 reactions and 4 genes.
The model file names no subsystems; reactions are grouped by the subsystem or pathway that their identifiers have in BiGG, VMH, KEGG or MetaCyc, so a group may be only a fragment of its pathway.

1. Galactose-6-phosphate isomerase
   D-Galactose 6-phosphate ⇌ D-Tagatose 6-phosphate  (cytosol)
   Genes: k79_3862_2

2. CT6PT
   CTP + D-Tagatose 6-phosphate → CDP + H+ + D-Tagatose 1,6-biphosphate  (cytosol)
   Genes: k79_115_27 or k79_727_1

3. UT6PT
   D-Tagatose 6-phosphate + UTP → H+ + D-Tagatose 1,6-biphosphate + UDP  (cytosol)
   Genes: k79_115_27 or k79_727_1

4. Aldose 1-epimerase (galactose), EC 5.1.3.3
   Beta D-Galactose → D-Galactose  (cytosol)
   Genes: k79_3845_30

Genes: k79_115_27, k79_727_1, k79_3862_2, k79_3845_30

Subsystem: Galactose metabolism